Pentose phosphate pathway in Slackia exigua ATCC 700122
Subsystem of EMBL GEMs Slackia exigua ATCC 700122, a genome-scale metabolic model of Slackia exigua ATCC 700122. It holds 6 reactions and 5 genes.
The model file names no subsystems; reactions are grouped by the subsystem or pathway that their identifiers have in BiGG, VMH, KEGG or MetaCyc, so a group may be only a fragment of its pathway.

1. Glucose 6 phosphate isomerase (G6PI), EC 5.3.1.9
   D-Glucose 6-phosphate ⇌ Beta D glucose 6 phosphate  (cytosol)

2. Ribose-5-phosphate isomerase (RPI), EC 5.3.1.6
   Alpha-D-Ribose 5-phosphate ⇌ D-Ribulose 5-phosphate  (cytosol)
   Genes: rpiB

3. Ribulose 5-phosphate 3-epimerase (RPE), EC 5.1.3.1
   D-Ribulose 5-phosphate ⇌ D-Xylulose 5-phosphate  (cytosol)
   Genes: rpe

4. Transketolase (TKT1), EC 2.2.1.1
   Alpha-D-Ribose 5-phosphate + D-Xylulose 5-phosphate ⇌ Glyceraldehyde 3-phosphate + Sedoheptulose 7-phosphate  (cytosol)
   Genes: DYE55_RS02235 and WP_040619207.1

5. Transaldolase (TALA), EC 2.2.1.2
   Glyceraldehyde 3-phosphate + Sedoheptulose 7-phosphate ⇌ D-Erythrose 4-phosphate + D-Fructose 6-phosphate  (cytosol)
   Genes: fsa

6. Transketolase (TKT2), EC 2.2.1.1
   D-Erythrose 4-phosphate + D-Xylulose 5-phosphate ⇌ D-Fructose 6-phosphate + Glyceraldehyde 3-phosphate  (cytosol)
   Genes: DYE55_RS02235 and WP_040619207.1

Genes: rpe, rpiB, fsa, DYE55_RS02235, WP_040619207.1